Pathway: Microbial metabolism in diverse environments - Serratia marcescens WW4 (part 2 of 3)
KEGG pathway smw01120
Organism: Serratia marcescens WW4 (Prokaryotes > Bacteria > Enterobacteria > Serratia)
Derived from the reference map by orthology, which does not show that the pathway is active here.

## Ascorbate degradation, ascorbate => D-xylulose-5P (module M00550, partly present)
1) Ascorbate <=> L-Ascorbate 6-phosphate. Protein N(pi)-phospho-L-histidine + Ascorbate <=> Protein histidine + L-Ascorbate 6-phosphate (R07671, EC 2.7.1.194). Catalysed by ascorbate PTS system EIIA or EIIAB component: ulaC (SMWW4_v1c34310); ascorbate PTS system EIIB component: SMWW4_v1c34300; ascorbate PTS system EIIC component: ulaA (SMWW4_v1c34290).
2) L-Ascorbate 6-phosphate <=> 3-Dehydro-L-gulonate 6-phosphate. Reaction R07677. No gene is listed for this step.
3) 3-Dehydro-L-gulonate 6-phosphate <=> L-Xylulose 5-phosphate. Reaction R07125. No gene is listed for this step.
4) L-Xylulose 5-phosphate <=> L-Ribulose 5-phosphate. L-Ribulose 5-phosphate <=> L-Xylulose 5-phosphate (R03244, EC 5.1.3.22). Catalysed by L-ribulose-5-phosphate 3-epimerase: yiaR (SMWW4_v1c32930).
5) L-Ribulose 5-phosphate <=> D-Xylulose 5-phosphate (R05850, EC 5.1.3.4). Catalysed by L-ribulose-5-phosphate 4-epimerase: SMWW4_v1c32920.

## Further reactions
- Acetyl-CoA <=> Malonyl-CoA. ATP + Acetyl-CoA + HCO3- <=> ADP + Orthophosphate + Malonyl-CoA (R00742, EC 6.4.1.2). Catalysed by acetyl-CoA carboxylase, biotin carboxylase subunit: accC (SMWW4_v1c43800); acetyl-CoA carboxylase carboxyl transferase subunit alpha: accA (SMWW4_v1c38930); acetyl-CoA carboxylase carboxyl transferase subunit beta: accD (SMWW4_v1c34470); acetyl-CoA carboxylase biotin carboxyl carrier protein: accB (SMWW4_v1c43790).
- 3-Hydroxypropionyl-CoA <=> Propenoyl-CoA. 3-Hydroxypropionyl-CoA <=> Propenoyl-CoA + H2O (R03045, EC 4.2.1.17). Catalysed by enoyl-CoA hydratase: paaF; 3-hydroxyacyl-CoA dehydrogenase / enoyl-CoA hydratase / 3-hydroxybutyryl-CoA epimerase: fadJ; 3-hydroxyacyl-CoA dehydrogenase / enoyl-CoA hydratase / 3-hydroxybutyryl-CoA epimerase / enoyl-CoA isomerase: fadB.
- Propenoyl-CoA <=> Propanoyl-CoA. Propanoyl-CoA + NADP+ <=> Propenoyl-CoA + NADPH + H+ (R00919, EC 1.3.1.-). Catalysed by acrylyl-CoA reductase (NADPH): yhdH (SMWW4_v1c43750).
- Crotonoyl-CoA <=> (S)-3-Hydroxybutanoyl-CoA. (S)-3-Hydroxybutanoyl-CoA <=> Crotonoyl-CoA + H2O (R03026, EC 4.2.1.17). Catalysed by enoyl-CoA hydratase: paaF; 3-hydroxyacyl-CoA dehydrogenase / enoyl-CoA hydratase / 3-hydroxybutyryl-CoA epimerase: fadJ; 3-hydroxyacyl-CoA dehydrogenase / enoyl-CoA hydratase / 3-hydroxybutyryl-CoA epimerase / enoyl-CoA isomerase: fadB.
- (S)-3-Hydroxybutanoyl-CoA <=> Acetoacetyl-CoA. (S)-3-Hydroxybutanoyl-CoA + NAD+ <=> Acetoacetyl-CoA + NADH + H+ (R01975, EC 1.1.1.35). Catalysed by 3-hydroxyacyl-CoA dehydrogenase / enoyl-CoA hydratase / 3-hydroxybutyryl-CoA epimerase: fadJ; 3-hydroxyacyl-CoA dehydrogenase / enoyl-CoA hydratase / 3-hydroxybutyryl-CoA epimerase / enoyl-CoA isomerase: fadB.
- Acetoacetyl-CoA <=> Acetyl-CoA. 2 Acetyl-CoA <=> CoA + Acetoacetyl-CoA (R00238, EC 2.3.1.16, 2.3.1.9). Catalysed by acetyl-CoA C-acetyltransferase: yqeF (SMWW4_v1c05320); acetyl-CoA acyltransferase: fadA, fadI.
- 2-Hydroxymuconate <=> gamma-Oxalocrotonate (R03966, EC 5.3.2.6). Catalysed by 4-oxalocrotonate tautomerase: SMWW4_v1c15210, SMWW4_v1c20670.
- Acetaldehyde <=> Acetyl-CoA. Acetaldehyde + CoA + NAD+ <=> Acetyl-CoA + NADH + H+ (R00228, EC 1.2.1.10). Catalysed by acetaldehyde dehydrogenase / alcohol dehydrogenase: adhE (SMWW4_v1c27170).
- 2-Hydroxy-5-methyl-cis,cis-muconate <=> 2-Oxo-5-methyl-cis-muconate (R05389, EC 5.3.2.6). Catalysed by 4-oxalocrotonate tautomerase: SMWW4_v1c15210, SMWW4_v1c20670.
- Oxaloacetate + Acetyl-CoA <=> Citrate. Citrate + CoA <=> Acetyl-CoA + H2O + Oxaloacetate (R00351, EC 2.3.3.1, 2.3.3.5). Catalysed by citrate synthase: gltA (SMWW4_v1c12260); 2-methylcitrate synthase: prpC.
- Isocitrate <=> Oxalosuccinate. Isocitrate + NADP+ <=> Oxalosuccinate + NADPH + H+ (R01899, EC 1.1.1.42). Catalysed by isocitrate dehydrogenase: icd.
- Oxalosuccinate <=> 2-Oxoglutarate. Oxalosuccinate <=> 2-Oxoglutarate + CO2 (R00268, EC 1.1.1.42). Catalysed by isocitrate dehydrogenase: icd.
- 2-Oxoglutarate <=> L-Glutamate. L-Glutamate + NADP+ + H2O <=> 2-Oxoglutarate + Ammonia + NADPH + H+ (R00248, EC 1.4.1.13, 1.4.1.3, 1.4.1.4). Catalysed by glutamate dehydrogenase (NAD(P)+): SMWW4_v1c24680; glutamate dehydrogenase (NADP+): gdhA (SMWW4_v1c46510); glutamate synthase (NADPH) large chain: gltB (SMWW4_v1c43060); glutamate synthase (NADPH) small chain: SMWW4_v1c43070.
- 5-Oxopentanoate <=> Glutarate. 5-Oxopentanoate + NAD+ + H2O <=> Glutarate + NADH + H+ (R02401, EC 1.2.1.20). Catalysed by succinate-semialdehyde dehydrogenase / glutarate-semialdehyde dehydrogenase: SMWW4_v1c25190, SMWW4_v1c31150, SMWW4_v1c40540, SMWW4_v1c42690.
- L-Lysine <=> D-Lysine (R00460, EC 5.1.1.10). Catalysed by amino-acid racemase: SMWW4_v1c35300.
- Delta1-Piperideine-2-carboxylate <=> L-Pipecolate. L-Pipecolate + NADP+ <=> Delta1-Piperideine-2-carboxylate + NADPH + H+ (R02203, EC 1.5.1.21). Catalysed by delta1-piperideine-2-carboxylate reductase: SMWW4_v1c17830.
- 2-Oxoadipate <=> (R)-2-Hydroxyglutarate. 2-Oxoadipate + Oxygen <=> (R)-2-Hydroxyglutarate + CO2 (R13011, EC 1.13.11.93). Catalysed by 2-oxoadipate dioxygenase/decarboxylase: ydcJ (SMWW4_v1c16970).
- (R)-2-Hydroxyglutarate <=> 2-Oxoglutarate (R13036, EC 1.1.-.-). Catalysed by (R)-2-hydroxyglutarate dehydrogenase: ydiJ (SMWW4_v1c22050).
- Glycine <=> L-Serine. 5,10-Methylenetetrahydrofolate + Glycine + H2O <=> Tetrahydrofolate + L-Serine (R00945, EC 2.1.2.1). Catalysed by glycine hydroxymethyltransferase: glyA (SMWW4_v1c37390).
- Hydroxypyruvate <=> D-Glycerate. D-Glycerate + NAD+ <=> Hydroxypyruvate + NADH + H+ (R01388, EC 1.1.1.81). Catalysed by glyoxylate/hydroxypyruvate/2-ketogluconate reductase: ghrB (SMWW4_v1c00480); glyoxylate/hydroxypyruvate reductase: ghrA (SMWW4_v1c18930).
- D-Glycerate <=> 2-Phospho-D-glycerate. D-Glycerate + ATP <=> 2-Phospho-D-glycerate + ADP (R08572, EC 2.7.1.165). Catalysed by glycerate 2-kinase: garK (SMWW4_v1c10810), glxK (SMWW4_v1c11150).
- 2-Phospho-D-glycerate <=> Phosphoenolpyruvate. 2-Phospho-D-glycerate <=> Phosphoenolpyruvate + H2O (R00658, EC 4.2.1.11). Catalysed by enolase 1/2/3: eno (SMWW4_v1c07820), SMWW4_v1c24210.
- trans-Cinnamate <=> cis-3-(3-Carboxyethenyl)-3,5-cyclohexadiene-1,2-diol. trans-Cinnamate + Oxygen + NADH + H+ <=> cis-3-(3-Carboxyethenyl)-3,5-cyclohexadiene-1,2-diol + NAD+ (R06783, EC 1.14.12.19). Catalysed by 3-phenylpropionate/trans-cinnamate dioxygenase ferredoxin reductase component: hcaD (SMWW4_v1c40720).
- Acetate <=> Acetyl-CoA. ATP + Acetate + CoA <=> AMP + Diphosphate + Acetyl-CoA (R00235, EC 6.2.1.1). Catalysed by acetyl-CoA synthetase: acs (SMWW4_v1c03020).
- 10-Formyltetrahydrofolate <=> 5,10-Methenyltetrahydrofolate. 5,10-Methenyltetrahydrofolate + H2O <=> 10-Formyltetrahydrofolate + H+ (R01655, EC 3.5.4.9). Catalysed by methylenetetrahydrofolate dehydrogenase (NADP+) / methenyltetrahydrofolate cyclohydrolase: folD (SMWW4_v1c11370).
- 5,10-Methenyltetrahydrofolate <=> 5,10-Methylenetetrahydrofolate. 5,10-Methylenetetrahydrofolate + NADP+ <=> 5,10-Methenyltetrahydrofolate + NADPH (R01220, EC 1.5.1.5). Catalysed by methylenetetrahydrofolate dehydrogenase (NADP+) / methenyltetrahydrofolate cyclohydrolase: folD.
- 5,10-Methylenetetrahydrofolate <=> 5-Methyltetrahydrofolate. 5-Methyltetrahydrofolate + NAD+ <=> 5,10-Methylenetetrahydrofolate + NADH + H+ (R07168, EC 1.5.1.54). Catalysed by methylenetetrahydrofolate reductase (NADH): metF (SMWW4_v1c47150).
- L-Lysine <=> Cadaverine. L-Lysine <=> Cadaverine + CO2 (R00462, EC 4.1.1.18). Catalysed by lysine decarboxylase: SMWW4_v1c38880, SMWW4_v1c38920.
- 5-Aminopentanal <=> 5-Aminopentanoate. 5-Aminopentanal + NAD+ + H2O <=> 5-Aminopentanoate + NADH + H+ (R12215, EC 1.2.1.19). Catalysed by aminobutyraldehyde dehydrogenase: prr (SMWW4_v1c37430), SMWW4_v1c37480.
- (2R)-3-Sulfolactate <=> 3-Sulfopyruvate. (2R)-3-Sulfolactate + NAD+ <=> 3-Sulfopyruvate + NADH + H+ (R07136, EC 1.1.1.37). Catalysed by malate dehydrogenase: mdh, SMWW4_v1c43820.
- 3-Oxopropanoate <=> Acetyl-CoA. 3-Oxopropanoate + CoA + NAD+ <=> Acetyl-CoA + CO2 + NADH + H+ (R00705, EC 1.2.1.18, 1.2.1.27). Catalysed by malonate-semialdehyde dehydrogenase (acetylating) / methylmalonate-semialdehyde dehydrogenase: SMWW4_v1c05540, SMWW4_v1c46160.
- 3-Oxopropanoate <=> Acetyl-CoA. 3-Oxopropanoate + CoA + NADP+ <=> Acetyl-CoA + CO2 + NADPH + H+ (R00706, EC 1.2.1.18). Catalysed by malonate-semialdehyde dehydrogenase (acetylating) / methylmalonate-semialdehyde dehydrogenase: SMWW4_v1c05540, SMWW4_v1c46160.
- D-Fructose 6-phosphate <=> D-Fructose 1,6-bisphosphate. ATP + D-Fructose 6-phosphate <=> ADP + D-Fructose 1,6-bisphosphate (R00756, EC 2.7.1.11). Catalysed by 6-phosphofructokinase 1: pfkA (SMWW4_v1c47380).
- Oxaloacetate <=> Phosphoenolpyruvate. ATP + Oxaloacetate <=> ADP + Phosphoenolpyruvate + CO2 (R00341, EC 4.1.1.49). Catalysed by phosphoenolpyruvate carboxykinase (ATP): SMWW4_v1c21100, SMWW4_v1c45710.
- (S)-Malate <=> Pyruvate + CO2. (S)-Malate + NADP+ <=> Pyruvate + CO2 + NADPH + H+ (R00216, EC 1.1.1.40). Catalysed by malate dehydrogenase (oxaloacetate-decarboxylating)(NADP+): maeB (SMWW4_v1c35850).
- Acetaldehyde <=> Acetate. Acetaldehyde + NAD+ + H2O <=> Acetate + NADH + H+ (R00710, EC 1.2.1.3). Catalysed by alcohol / (R,R)-butanediol / aldehyde dehydrogenase: ybdR (SMWW4_v1c24330).
- Acetaldehyde <=> Acetate. Acetaldehyde + NADP+ + H2O <=> Acetate + NADPH + H+ (R00711, EC 1.2.1.-). Catalysed by aldehyde dehydrogenase: aldB (SMWW4_v1c23970).
- Glycolate <=> Glyoxylate. Glycolate + NADP+ <=> Glyoxylate + NADPH + H+ (R00465, EC 1.1.1.79). Catalysed by glyoxylate/hydroxypyruvate/2-ketogluconate reductase: ghrB; glyoxylate/hydroxypyruvate reductase: ghrA.
- (S)-Malate <=> Glyoxylate. (S)-Malate + CoA <=> Acetyl-CoA + H2O + Glyoxylate (R00472, EC 2.3.3.9). Catalysed by malate synthase: aceB (SMWW4_v1c44660).
- Pyruvate <=> Phosphoenolpyruvate. ATP + Pyruvate <=> ADP + Phosphoenolpyruvate (R00200, EC 2.7.1.40). Catalysed by pyruvate kinase: SMWW4_v1c13140, pykF (SMWW4_v1c22160), pykA (SMWW4_v1c27830).
- Phosphonoacetaldehyde <=> Acetaldehyde. Phosphonoacetaldehyde + H2O <=> Acetaldehyde + Orthophosphate (R00747, EC 3.11.1.1). Catalysed by phosphonoacetaldehyde hydrolase: phnX (SMWW4_v1c21480).
- Pyruvate <=> Acetyl-CoA. Pyruvate + CoA + NAD+ <=> Acetyl-CoA + CO2 + NADH + H+ (R00209, EC 1.2.1.104). Catalysed by pyruvate dehydrogenase E1 component: SMWW4_v1c30410, SMWW4_v1c41160; dihydrolipoyl dehydrogenase: lpd (SMWW4_v1c41140), SMWW4_v1c47070; pyruvate dehydrogenase E2 component (dihydrolipoyllysine-residue acetyltransferase): aceF (SMWW4_v1c41150).
- Pyruvate <=> Acetyl-CoA. Acetyl-CoA + Formate <=> CoA + Pyruvate (R00212, EC 2.3.1.54). Catalysed by formate C-acetyltransferase: SMWW4_v1c16850.
- Pyruvate + Succinate semialdehyde <=> 2,4-Dihydroxyhept-2-enedioate. Succinate semialdehyde + Pyruvate <=> 2,4-Dihydroxyhept-2-enedioate (R01647, EC 4.1.2.52). Catalysed by 4-hydroxy-2-oxoheptanedioate aldolase: rhmA (SMWW4_v1c05870).
- Succinate semialdehyde <=> Succinate. Succinate semialdehyde + NAD+ + H2O <=> Succinate + NADH + H+ (R00713, EC 1.2.1.16). Catalysed by succinate-semialdehyde dehydrogenase / glutarate-semialdehyde dehydrogenase: SMWW4_v1c25190, SMWW4_v1c31150, SMWW4_v1c40540, SMWW4_v1c42690.
- Succinate semialdehyde <=> Succinate. Succinate semialdehyde + NADP+ + H2O <=> Succinate + NADPH + H+ (R00714, EC 1.2.1.16, 1.2.1.79). Catalysed by succinate-semialdehyde dehydrogenase / glutarate-semialdehyde dehydrogenase: SMWW4_v1c25190, SMWW4_v1c31150, SMWW4_v1c40540, SMWW4_v1c42690.
- (S)-3-Hydroxybutanoyl-CoA <=> Acetoacetyl-CoA. (S)-3-Hydroxybutanoyl-CoA + NADP+ <=> Acetoacetyl-CoA + NADPH + H+ (R01976, EC 1.1.1.157). Catalysed by 3-hydroxybutyryl-CoA dehydrogenase: SMWW4_v1c05330, SMWW4_v1c17790, paaC.
- 4-Methylcatechol <=> 3-Methyl-cis,cis-hexadienedioate. 4-Methylcatechol + Oxygen <=> 3-Methyl-cis,cis-hexadienedioate (R05299, EC 1.13.11.1). Catalysed by catechol 1,2-dioxygenase: catA.
- 3-Methyl-cis,cis-hexadienedioate <=> 3-Methylmuconolactone (R09229, EC 5.5.1.1). Catalysed by muconate cycloisomerase: SMWW4_v1c30540.
- L-Glutamate <=> L-Glutamine. 2 L-Glutamate + NADP+ <=> L-Glutamine + 2-Oxoglutarate + NADPH + H+ (R00114, EC 1.4.1.13). Catalysed by glutamate synthase (NADPH) large chain: gltB; glutamate synthase (NADPH) small chain: SMWW4_v1c43070.
- L-Glutamate <=> 2-Oxoglutarate. L-Glutamate + NAD+ + H2O <=> 2-Oxoglutarate + Ammonia + NADH + H+ (R00243, EC 1.4.1.3). Catalysed by glutamate dehydrogenase (NAD(P)+): SMWW4_v1c24680.
- 2-Oxoglutarate <=> Succinyl-CoA. 2-Oxoglutarate + CoA + NAD+ <=> Succinyl-CoA + CO2 + NADH + H+ (R08549, EC 1.2.1.105). Catalysed by 2-oxoglutarate dehydrogenase E1 component: sucA (SMWW4_v1c12310); dihydrolipoyl dehydrogenase: lpd, SMWW4_v1c47070; 2-oxoglutarate dehydrogenase E2 component (dihydrolipoamide succinyltransferase): sucB (SMWW4_v1c12320).
- 4-Aminobutanoate <=> Succinate semialdehyde. 4-Aminobutanoate + 2-Oxoglutarate <=> Succinate semialdehyde + L-Glutamate (R01648, EC 2.6.1.19). Catalysed by 4-aminobutyrate aminotransferase: puuE (SMWW4_v1c42700).
- L-Glutamate <=> L-Glutamyl-tRNA(Glu). tRNA(Glu) + L-Glutamate + ATP <=> L-Glutamyl-tRNA(Glu) + Diphosphate + AMP (R05578, EC 6.1.1.17). Catalysed by glutamyl-tRNA synthetase: gltX (SMWW4_v1c35390).
- L-Glutamyl-tRNA(Glu) <=> (S)-4-Amino-5-oxopentanoate. L-Glutamyl-tRNA(Glu) + NADPH + H+ <=> (S)-4-Amino-5-oxopentanoate + tRNA(Glu) + NADP+ (R04109, EC 1.2.1.70). Catalysed by glutamyl-tRNA reductase: hemA (SMWW4_v1c20100).
- (S)-4-Amino-5-oxopentanoate <=> 5-Aminolevulinate. 5-Aminolevulinate <=> (S)-4-Amino-5-oxopentanoate (R02272, EC 5.4.3.8). Catalysed by glutamate-1-semialdehyde 2,1-aminomutase: hemL (SMWW4_v1c07680).
- 5-Aminolevulinate <=> Porphobilinogen. 2 5-Aminolevulinate <=> Porphobilinogen + 2 H2O (R00036, EC 4.2.1.24). Catalysed by porphobilinogen synthase: hemB (SMWW4_v1c02570).
- Porphobilinogen <=> Hydroxymethylbilane. 4 Porphobilinogen + H2O <=> Hydroxymethylbilane + 4 Ammonia (R00084, EC 2.5.1.61). Catalysed by hydroxymethylbilane synthase: hemC (SMWW4_v1c01870).
- Hydroxymethylbilane <=> Uroporphyrinogen III. Hydroxymethylbilane <=> Uroporphyrinogen III + H2O (R03165, EC 4.2.1.75). Catalysed by uroporphyrinogen-III synthase: hemD (SMWW4_v1c01860).
- Uroporphyrinogen III <=> Precorrin 2. 2 S-Adenosyl-L-methionine + Uroporphyrinogen III <=> 2 S-Adenosyl-L-homocysteine + Precorrin 2 (R03194, EC 2.1.1.107). Catalysed by uroporphyrin-III C-methyltransferase / precorrin-2 dehydrogenase / sirohydrochlorin ferrochelatase: SMWW4_v1c07960, cysG (SMWW4_v1c45520); uroporphyrin-III C-methyltransferase: hemX (SMWW4_v1c01850).
- Precorrin 2 <=> Sirohydrochlorin. Precorrin 2 + NAD+ <=> Sirohydrochlorin + NADH + H+ (R03947, EC 1.3.1.76). Catalysed by uroporphyrin-III C-methyltransferase / precorrin-2 dehydrogenase / sirohydrochlorin ferrochelatase: SMWW4_v1c07960, cysG.
- Isocitrate <=> Glyoxylate. Isocitrate <=> Succinate + Glyoxylate (R00479, EC 4.1.3.1). Catalysed by isocitrate/methylisocitrate lyase: aceA.
- 3-Phospho-D-glycerate <=> 3-Phosphonooxypyruvate. 3-Phospho-D-glycerate + NAD+ <=> 3-Phosphonooxypyruvate + NADH + H+ (R01513, EC 1.1.1.95). Catalysed by D-3-phosphoglycerate dehydrogenase / 2-oxoglutarate reductase: serA (SMWW4_v1c40350).
- Glycerone phosphate <=> Methylglyoxal. Glycerone phosphate <=> Methylglyoxal + Orthophosphate (R01016, EC 4.2.3.3). Catalysed by methylglyoxal synthase: mgsA (SMWW4_v1c17420).
- D-Ribose 5-phosphate <=> 5-Phospho-alpha-D-ribose 1-diphosphate. ATP + D-Ribose 5-phosphate <=> AMP + 5-Phospho-alpha-D-ribose 1-diphosphate (R01049, EC 2.7.6.1). Catalysed by ribose-phosphate pyrophosphokinase: prs (SMWW4_v1c20070).
- L-Lysine <=> N6-Hydroxy-L-lysine. L-Lysine + Oxygen + NADPH + H+ <=> N6-Hydroxy-L-lysine + NADP+ + H2O (R00448, EC 1.14.13.59). Catalysed by lysine N6-hydroxylase: SMWW4_v1c41520.
- L-Serine <=> O-Acetyl-L-serine. L-Serine + Acetyl-CoA <=> O-Acetyl-L-serine + CoA (R00586, EC 2.3.1.30). Catalysed by serine O-acetyltransferase: cysE (SMWW4_v1c47460).
- Hydrogen sulfide + O-Acetyl-L-serine <=> Acetate + L-Cysteine. O-Acetyl-L-serine + Hydrogen sulfide <=> L-Cysteine + Acetate (R00897, EC 2.5.1.47). Catalysed by cysteine synthase: SMWW4_v1c10480, cysK (SMWW4_v1c35580).
- L-Serine <=> 5,10-Methylenetetrahydromethanopterin. L-Serine + 5,6,7,8-Tetrahydromethanopterin <=> 5,10-Methylenetetrahydromethanopterin + Glycine + H2O (R09099, EC 2.1.2.1). Catalysed by glycine hydroxymethyltransferase: glyA.
- 2-Phospho-D-glycerate <=> 3-Phospho-D-glycerate (R01518, EC 5.4.2.11, 5.4.2.12). Catalysed by 2,3-bisphosphoglycerate-dependent phosphoglycerate mutase: gpmA (SMWW4_v1c12540); 2,3-bisphosphoglycerate-independent phosphoglycerate mutase: gpmM (SMWW4_v1c47510); 2,3-bisphosphoglycerate-dependent phosphoglycerate mutase: ytjC (SMWW4_v1c06700).
- alpha-D-Glucose 6-phosphate <=> beta-D-Fructose 6-phosphate (R02740, EC 5.3.1.9). Catalysed by glucose-6-phosphate isomerase: pgi.
- Toluate <=> cis-1,2-Dihydroxy-4-methylcyclohexa-3,5-diene-1-carboxylate. Toluate + Oxygen + NADPH + H+ <=> cis-1,2-Dihydroxy-4-methylcyclohexa-3,5-diene-1-carboxylate + NADP+ (R05291, EC 1.14.12.-). Catalysed by benzoate/toluate 1,2-dioxygenase subunit alpha: hcaE; benzoate/toluate 1,2-dioxygenase subunit beta: SMWW4_v1c30580; benzoate/toluate 1,2-dioxygenase reductase component: SMWW4_v1c30590.
- cis-1,2-Dihydroxy-4-methylcyclohexa-3,5-diene-1-carboxylate <=> 4-Methylcatechol. cis-1,2-Dihydroxy-4-methylcyclohexa-3,5-diene-1-carboxylate + NADP+ <=> 4-Methylcatechol + CO2 + NADPH + H+ (R05293, EC 1.3.1.67). Catalysed by dihydroxycyclohexadiene carboxylate dehydrogenase: SMWW4_v1c30600.
- 4-Hydroxybenzoate <=> Phenol. 4-Hydroxybenzoate <=> Phenol + CO2 (R01238, EC 4.1.1.61). Catalysed by vanillate/4-hydroxybenzoate decarboxylase subunit C: SMWW4_v1c05430; flavin prenyltransferase: SMWW4_v1c05420, ubiX (SMWW4_v1c34420); vanillate/4-hydroxybenzoate decarboxylase subunit D: SMWW4_v1c05440.
- Formate <=> CO2. Formate + NAD+ <=> H+ + CO2 + NADH (R00519, EC 1.17.1.9). Catalysed by formate dehydrogenase major subunit: fdnG (SMWW4_v1c00710), fdhA (SMWW4_v1c00720); formate dehydrogenase iron-sulfur subunit: fdoH (SMWW4_v1c00730); formate dehydrogenase subunit gamma: fdoI (SMWW4_v1c00740).
- Benzoate <=> (1R,6S)-1,6-Dihydroxycyclohexa-2,4-diene-1-carboxylate. Benzoate + NADPH + H+ + Oxygen <=> (1R,6S)-1,6-Dihydroxycyclohexa-2,4-diene-1-carboxylate + NADP+ (R05622, EC 1.14.12.10). Catalysed by benzoate/toluate 1,2-dioxygenase subunit alpha: hcaE; benzoate/toluate 1,2-dioxygenase subunit beta: SMWW4_v1c30580; benzoate/toluate 1,2-dioxygenase reductase component: SMWW4_v1c30590.
- S-(Hydroxymethyl)glutathione <=> S-Formylglutathione. S-(Hydroxymethyl)glutathione + NAD+ <=> S-Formylglutathione + NADH + H+ (R06983, EC 1.1.1.284). Catalysed by S-(hydroxymethyl)glutathione dehydrogenase / alcohol dehydrogenase: frmA (SMWW4_v1c15410).
- S-Formylglutathione <=> Formate. S-Formylglutathione + H2O <=> Formate + Glutathione (R00527, EC 3.1.2.12). Catalysed by S-formylglutathione hydrolase: yeiG (SMWW4_v1c15400).
- D-Gluconic acid <=> 6-Phospho-D-gluconate. ATP + D-Gluconic acid <=> ADP + 6-Phospho-D-gluconate (R01737, EC 2.7.1.12). Catalysed by gluconokinase: gntK (SMWW4_v1c44600), SMWW4_v1c46010.
- D-Gluconic acid <=> 2-Keto-D-gluconic acid. D-Gluconic acid + NADP+ <=> 2-Keto-D-gluconic acid + NADPH + H+ (R01739, EC 1.1.1.215). Catalysed by glyoxylate/hydroxypyruvate/2-ketogluconate reductase: ghrB.
- D-Gluconic acid <=> 2-Keto-D-gluconic acid. D-Gluconic acid + FAD <=> 2-Keto-D-gluconic acid + FADH2 (R01741, EC 1.1.99.3). Catalysed by gluconate 2-dehydrogenase alpha chain: SMWW4_v1c21620; gluconate 2-dehydrogenase gamma chain: SMWW4_v1c21610.
- L-Aspartate 4-semialdehyde <=> (2S,4S)-4-Hydroxy-2,3,4,5-tetrahydrodipicolinate. L-Aspartate 4-semialdehyde + Pyruvate <=> (2S,4S)-4-Hydroxy-2,3,4,5-tetrahydrodipicolinate + H2O (R10147, EC 4.3.3.7). Catalysed by 4-hydroxy-tetrahydrodipicolinate synthase: SMWW4_v1c22510, dapA (SMWW4_v1c36200).
- L-2,4-Diaminobutanoate <=> 1,3-Diaminopropane. L-2,4-Diaminobutanoate <=> 1,3-Diaminopropane + CO2 (R07650, EC 4.1.1.86). Catalysed by L-2,4-diaminobutyrate decarboxylase: SMWW4_v1c24170.
- 2-Oxohept-3-enedioate <=> 2,4-Dihydroxyhept-2-enedioate. 2-Oxohept-3-enedioate + H2O <=> 2,4-Dihydroxyhept-2-enedioate (R04132, EC 4.2.1.-). Catalysed by 2-oxo-hept-3-ene-1,7-dioate hydratase: mhpD (SMWW4_v1c05860).
- 3-Hydroxypimeloyl-CoA <=> 3-Oxopimeloyl-CoA. 3-Hydroxypimeloyl-CoA + NAD+ <=> 3-Oxopimeloyl-CoA + NADH + H+ (R05305, EC 1.1.1.35). Catalysed by 3-hydroxyacyl-CoA dehydrogenase / enoyl-CoA hydratase / 3-hydroxybutyryl-CoA epimerase: fadJ; 3-hydroxyacyl-CoA dehydrogenase / enoyl-CoA hydratase / 3-hydroxybutyryl-CoA epimerase / enoyl-CoA isomerase: fadB.
- 3-Oxopimeloyl-CoA <=> Glutaryl-CoA. 3-Oxopimeloyl-CoA + CoA <=> Glutaryl-CoA + Acetyl-CoA (R05586, EC 2.3.1.16). Catalysed by acetyl-CoA acyltransferase: fadA, fadI.
- Ammonia <=> L-Glutamine. ATP + L-Glutamate + Ammonia <=> ADP + Orthophosphate + L-Glutamine (R00253, EC 6.3.1.2). Catalysed by glutamine synthetase: glnA (SMWW4_v1c47980).
- (S)-Ureidoglycolate <=> Oxalureate. (S)-Ureidoglycolate + NAD+ <=> Oxalureate + NADH + H+ (R02935, EC 1.1.1.350). Catalysed by ureidoglycolate dehydrogenase (NAD+): allD (SMWW4_v1c11190).
- (S)-Ureidoglycolate <=> Oxalureate. (S)-Ureidoglycolate + NADP+ <=> Oxalureate + NADPH + H+ (R02936, EC 1.1.1.154). Catalysed by ureidoglycolate dehydrogenase (NAD+): allD.
- Allantoate <=> (S)-Ureidoglycine. Allantoate + H2O <=> (S)-Ureidoglycine + Ammonia + CO2 (R02423, EC 3.5.3.9). Catalysed by allantoate deiminase: SMWW4_v1c08650, allC (SMWW4_v1c11180).
- (S)-Ureidoglycine <=> (S)-Ureidoglycolate. (S)-Ureidoglycine + H2O <=> (S)-Ureidoglycolate + Ammonia (R05554, EC 3.5.3.26). Catalysed by (S)-ureidoglycine aminohydrolase: SMWW4_v1c11160.
- 3'-Phosphoadenylyl sulfate <=> Adenylyl sulfate. 3'-Phosphoadenylyl sulfate + H2O <=> Adenylyl sulfate + Orthophosphate (R00508, EC 3.1.3.7). Catalysed by 3'(2'), 5'-bisphosphate nucleotidase: cysQ (SMWW4_v1c03960).
- O-Succinyl-L-homoserine + Hydrogen sulfide <=> L-Homocysteine + Succinate (R01288, EC 2.5.1.48). Catalysed by cystathionine gamma-synthase: metB (SMWW4_v1c47170).
- Hydrogen sulfide <=> Polysulfide. n Hydrogen sulfide + n Quinone <=> Polysulfide + n Hydroquinone (R10152, EC 1.8.5.4). Catalysed by sulfide:quinone oxidoreductase: SMWW4_v1c07830, SMWW4_v1c23930.
- 3-Oxoadipate <=> 3-Oxoadipyl-CoA. Succinyl-CoA + 3-Oxoadipate <=> Succinate + 3-Oxoadipyl-CoA (R02990, EC 2.8.3.6). Catalysed by 3-oxoadipate CoA-transferase, alpha subunit: pcaI (SMWW4_v1c30500); 3-oxoadipate CoA-transferase, beta subunit: pcaJ (SMWW4_v1c30510).
- Thiosulfate <=> Sulfite. Thiosulfate + Cyanide ion <=> Sulfite + Thiocyanate (R01931, EC 2.8.1.1). Catalysed by thiosulfate/3-mercaptopyruvate sulfurtransferase: sseA (SMWW4_v1c14050); thiosulfate sulfurtransferase: glpE (SMWW4_v1c45900).
- Thiosulfate <=> Tetrathionate. Tetrathionate + 2 e- <=> 2 Thiosulfate (R10150). Catalysed by tetrathionate reductase subunit A: ttrA (SMWW4_v1c33590); tetrathionate reductase subunit B: ttrB (SMWW4_v1c33610); tetrathionate reductase subunit C: ttrC (SMWW4_v1c33600).
- Carbamoyl phosphate <=> Ammonia + CO2. ATP + Ammonia + HCO3- <=> ADP + Carbamoyl phosphate + H2O (R00150, EC 2.7.2.2). Catalysed by carbamate kinase: ybcF (SMWW4_v1c11230).
- D-Glucose 1-phosphate <=> UDP-glucose. UTP + D-Glucose 1-phosphate <=> Diphosphate + UDP-glucose (R00289, EC 2.7.7.9). Catalysed by UTP--glucose-1-phosphate uridylyltransferase: SMWW4_v1c15650, galF (SMWW4_v1c15660), galU (SMWW4_v1c27220).
- UDP-glucose <=> UDP-glucuronate. UDP-glucose + H2O + 2 NAD+ <=> UDP-glucuronate + 2 NADH + 2 H+ (R00286, EC 1.1.1.22). Catalysed by UDPglucose 6-dehydrogenase: ugd (SMWW4_v1c27210).
- O-Phospho-L-serine <=> L-Serine. O-Phospho-L-serine + H2O <=> L-Serine + Orthophosphate (R00582, EC 3.1.3.3). Catalysed by phosphoserine phosphatase: SMWW4_v1c06570.
- (R)-Lactate <=> Pyruvate. (R)-Lactate + NAD+ <=> Pyruvate + NADH + H+ (R00704, EC 1.1.1.28). Catalysed by D-lactate dehydrogenase (quinone): dld (SMWW4_v1c13420); D-lactate dehydrogenase: ldhA (SMWW4_v1c25860).
- Ethanol <=> Acetaldehyde. Ethanol + NADP+ <=> Acetaldehyde + NADPH + H+ (R00746, EC 1.1.1.2). Catalysed by alcohol dehydrogenase (NADP+): yahK (SMWW4_v1c44100).
